Steroid degradation - Thalassotalea sp. PS06
KEGG pathway thap00984
Organism: Thalassotalea sp. PS06 (Prokaryotes > Bacteria > other Gammaproteobacteria > Thalassotalea)
The steps and any description are KEGG's general ones. This genome's genes are matched to them by orthology.
Class: Metabolism > Xenobiotics biodegradation and metabolism

Reactions:
  3-[(3aS,4S,5R,7aS)-5-Hydroxy-7a-methyl-1-oxooctahydro-1H-inden-4-yl]-3-oxopropanoyl-CoA => Acetyl-CoA + (3aS,4S,5R,7aS)-5-Hydroxy-7a-methyl-1-oxooctahydro-1H-indene-4-carboxyl-CoA. 3-[(3aS,4S,5R,7aS)-5-Hydroxy-7a-methyl-1-oxooctahydro-1H-inden-4-yl]-3-oxopropanoyl-CoA + CoA <=> (3aS,4S,5R,7aS)-5-Hydroxy-7a-methyl-1-oxooctahydro-1H-indene-4-carboxyl-CoA + Acetyl-CoA (R13479, EC 2.3.1.16). Catalysed by acetyl-CoA acyltransferase: fadA (FNC98_02080), fadI (FNC98_10760).
  9-Carboxy-6-methyl-3,7-dioxononanoyl-CoA => Acetyl-CoA + 7-Carboxy-4-methyl-5-oxoheptanoyl-CoA. 9-Carboxy-6-methyl-3,7-dioxononanoyl-CoA + CoA <=> 7-Carboxy-4-methyl-5-oxoheptanoyl-CoA + Acetyl-CoA (R13483, EC 2.3.1.16). Catalysed by acetyl-CoA acyltransferase: fadA, fadI.
  3,24-Dioxocholest-4-en-26-oyl-CoA => Propanoyl-CoA + 3-Oxochol-4-en-24-oyl-CoA. 3,24-Dioxocholest-4-en-26-oyl-CoA + CoA <=> 3-Oxochol-4-en-24-oyl-CoA + Propanoyl-CoA (R13467, EC 2.3.1.16). Catalysed by acetyl-CoA acyltransferase: fadA, fadI.
  3,22-Dioxochol-4-en-24-oyl-CoA => Acetyl-CoA + 3-Oxopregnene-20-carboxyl-CoA. 3,22-Dioxochol-4-en-24-oyl-CoA + CoA <=> 3-Oxopregnene-20-carboxyl-CoA + Acetyl-CoA (R13471, EC 2.3.1.16). Catalysed by acetyl-CoA acyltransferase: fadA, fadI.
